GCA_000026225.1 (dienerlab/2026_strain_course): nitrate reduction X (dissimilatory, periplasmic)
Organism: an organism or community that the file does not name
13 reactions and 7 genes.

1. ferrocytochrome-b:nitrate oxidoreductase, EC 1.9.6.1
   Nitrate + 2 Ferrocytochrome b → H2O + Nitrite + 2 Ferricytochrome b  (cytosol)
   Genes: CU928158_2_2178 or CU928158_2_2181

2. sn-glycerol 3-phosphate:ubiquinone-8 oxidoreductase, EC 1.1.5.3
   Glycerol-3-phosphate + Ubiquinone-8 → Glycerone-phosphate + Ubiquinol-8  (cytosol)
   Genes: CU928158_2_858 and CU928158_2_859 and CU928158_2_860

3. glycerol-3-phosphate dehydrogenase (menaquinone-8), EC 1.1.5.3
   Glycerol-3-phosphate + Menaquinone 8 → Glycerone-phosphate + Menaquinol 8  (cytosol)
   Genes: CU928158_2_858 and CU928158_2_859 and CU928158_2_860

4. anaerobic glycerol-3-phosphate dehydrogenase, EC 1.1.5.3
   Glycerol-3-phosphate + 2-Demethylmenaquinone 8 → Glycerone-phosphate + 2-Demethylmenaquinol 8  (cytosol)
   Genes: CU928158_2_858 and CU928158_2_859 and CU928158_2_860

5. Ferrocytochrome:nitrate oxidoreductase, EC 1.9.6.1
   2 H+ + Nitrate + 2 Ferrocytochrome → H2O + Nitrite + 2 Ferricytochrome  (cytosol)
   Genes: CU928158_2_2178 or CU928158_2_2181

6. ubiquinol---cytochrome-c reductase, EC 7.1.1.8
   2 Cytochrome c3+ [extracellular space] + Ubiquinol-8 [extracellular space] → 2 H+ [cytosol] + 2 Cytochrome c2+ [extracellular space] + Ubiquinone-8 [extracellular space]
   Genes: CU928158_2_2179 or CU928158_2_2180

7. cytochrome-c reductase (ubiquinol8: 4 protons translocated), EC 7.1.1.8
   2 Cytochrome c3+ [cytosol] + Ubiquinol-8 [cytosol] → 2 Cytochrome c2+ [cytosol] + 2 H+ [extracellular space] + Ubiquinone-8 [cytosol]
   Genes: CU928158_2_2179 or CU928158_2_2180

8. cytochrome-c reductase (menaquinol 7: 3 protons), EC 7.1.1.8
   H+ [cytosol] + 2 Cytochrome c3+ [cytosol] + mql7 [cytosol] ⇌ 2 Cytochrome c2+ [cytosol] + 3 H+ [extracellular space] + Menaquinone 7 [cytosol]
   Genes: CU928158_2_2179 or CU928158_2_2180

9. glycerol-3-phosphate dehydrogenase (menaquinone 7), EC 1.1.5.3
   Glycerol-3-phosphate + Menaquinone 7 → Glycerone-phosphate + mql7  (cytosol)
   Genes: CU928158_2_858 and CU928158_2_859 and CU928158_2_860

10. glycerol-3-phosphate dehydrogenase (methylmenaquinone 7), EC 1.1.5.3
   Glycerol-3-phosphate + methylmenaquinone 7 → Glycerone-phosphate + methymenaquinol 7  (cytosol)
   Genes: CU928158_2_858 and CU928158_2_859 and CU928158_2_860

11. sn-glycerol 3-phosphate:quinone oxidoreductase, EC 1.1.5.3
   Glycerol-3-phosphate + Chinone → Glycerone-phosphate + Quinol  (cytosol)
   Genes: CU928158_2_858 and CU928158_2_859 and CU928158_2_860

12. Ubiquinol:ferricytochrome-c oxidoreductase, EC 7.1.1.8
   2 Cytochrome c3+ + QH2 → 2 H+ + 2 Cytochrome c2+ + Q  (cytosol)
   Genes: CU928158_2_2179 or CU928158_2_2180

13. sn-glycerol 3-phosphate:ubiquinone oxidoreductase, EC 1.1.5.3
   Glycerol-3-phosphate + Q → Glycerone-phosphate + QH2  (cytosol)
   Genes: CU928158_2_858 and CU928158_2_859 and CU928158_2_860

Genes: CU928158_2_858, CU928158_2_859, CU928158_2_860, CU928158_2_2178, CU928158_2_2181, CU928158_2_2179, CU928158_2_2180